Blautia obeum ATCC 29174 (cgj-tang/MAMBO_MCMC_run): Alternate Carbon Metabolism
Organism: Blautia obeum ATCC 29174
52 reactions and 70 genes.
The model file names no subsystems; reactions are grouped by the subsystem or pathway that their identifiers have in BiGG, VMH, KEGG or MetaCyc, so a group may be only a fragment of its pathway.

1. N-Acetylneuraminate lyase, EC 4.1.3.3
   N-acetylneuraminate => N-acetyl-D-mannosamine + pyruvate  (cytosol)
   Genes: g.1354.peg.1832 [g47] or g.1354.peg.1832 [g47]

2. 2-dehydro-3-deoxy-6-phosphogalactonate aldolase, EC 4.1.2.21
   2-Dehydro-3-deoxy-D-galactonate 6-phosphate <=> Glyceraldehyde 3-phosphate + pyruvate  (cytosol)
   Genes: g.1354.peg.2819 [g217]

3. adenosine hydrolase, EC 3.2.2.8
   Adenosine + Water => Adenine + D-ribose  (cytosol)
   Genes: g.1354.peg.2308 [g66]

4. ribokinase, EC 2.7.1.15
   ATP + D-ribose => ADP + proton + alpha-D-Ribose 5-phosphate  (cytosol)
   Genes: g.1354.peg.2434 [g241] or g.1354.peg.1325 [g240]

5. phosphopentomutase, EC 5.4.2.7
   alpha-D-Ribose 1-phosphate <=> alpha-D-Ribose 5-phosphate  (cytosol)
   Genes: g.1354.peg.1864 [g35] or g.1354.peg.3130 [g34]

6. N-acetylglucosamine-6-phosphate deacetylase, EC 3.5.1.25
   N-acetyl-D-glucosamine 6-phosphate(2-) + Water => acetate + D-Glucosamine 6-phosphate  (cytosol)
   Genes: g.1354.peg.1981 [g79]

7. glucosamine-6-phosphate deaminase, EC 3.5.99.6
   D-Glucosamine 6-phosphate + Water => D-Fructose 6-phosphate + Ammonium  (cytosol)
   Genes: g.1354.peg.1685 [g312]

8. mannose-6-phosphate isomerase, EC 5.3.1.8
   D-Mannose 6-phosphate <=> D-Fructose 6-phosphate  (cytosol)

9. alcohol dehydrogenase (glycerol), EC 1.1.1.1
   D-Glyceraldehyde + proton + Nicotinamide adenine dinucleotide - reduced <=> Glycerol + Nicotinamide adenine dinucleotide  (cytosol)
   Genes: g.1354.peg.431 [g13] or g.1354.peg.5 [g10] or g.1354.peg.2679 [g11] or g.1354.peg.2026 [g12]

10. Glycerol dehydrogenase, EC 1.1.1.6
   Glycerol + Nicotinamide adenine dinucleotide => glycerone + proton + Nicotinamide adenine dinucleotide - reduced  (cytosol)
   Genes: g.1354.peg.764 [g357] or g.1354.peg.764 [g357]

11. glycerol kinase, EC 2.1.4.1
   ATP + Glycerol => ADP + Glycerol 3-phosphate + proton  (cytosol)
   Genes: g.1354.peg.1051 [g359]

12. glycerol-3-phosphate dehydrogenase (NADP), EC 1.1.1.94
   Glycerol 3-phosphate + Nicotinamide adenine dinucleotide phosphate <=> Dihydroxyacetone phosphate + proton + Nicotinamide adenine dinucleotide phosphate - reduced  (cytosol)
   Genes: g.1354.peg.458 [g309] or g.1354.peg.1962 [g308] or g.1354.peg.458 [g309] or g.1354.peg.1962 [g308]

13. alcohol dehydrogenase (butanol), EC 1.1.1.-
   butanol + Nicotinamide adenine dinucleotide <=> Butanal + proton + Nicotinamide adenine dinucleotide - reduced  (cytosol)
   Genes: Unknown [g14] and g.1354.peg.2167 [g103]

14. aldehyde dehydrogenase (acetaldehyde, NAD), EC 1.2.1.3
   acetaldehyde + Water + Nicotinamide adenine dinucleotide => acetate + 2 proton + Nicotinamide adenine dinucleotide - reduced  (cytosol)
   Genes: g.1354.peg.113 [g26] or g.1354.peg.1052 [g25]

15. L-arabinose isomerase, EC 5.3.1.4
   L-arabinose <=> L-Ribulose  (cytosol)
   Genes: g.1354.peg.543 [g114]

16. L-ribulokinase (L-ribulose), EC 2.7.1.16
   ATP + L-Ribulose => ADP + proton + L-Ribulose 5-phosphate  (cytosol)
   Genes: g.1354.peg.433 [g67]

17. L-ribulose-phosphate 4-epimerase, EC 5.1.3.4
   L-Ribulose 5-phosphate <=> D-xylulose 5-phosphate(2-)  (cytosol)
   Genes: g.1354.peg.740 [g522]

18. Deoxyribokinase, EC 2.7.1.15
   ATP + 2-deoxy-D-ribose => 2-deoxy-D-ribose 5-phosphate(2-) + ADP + proton  (cytosol)
   Genes: g.1354.peg.1325 [g240] or g.1354.peg.2434 [g241]

19. L-fucose isomerase, EC 5.3.1.25
   L-fucose <=> L-fuculose  (cytosol)
   Genes: g.1354.peg.2897 [g280]

20. beta-fructofuranosidase, EC 3.2.1.26
   Water + Sucrose 6-phosphate => D-Fructose + D-Glucose 6-phosphate  (cytosol)
   Genes: g.1354.peg.1224 [g283] or g.1354.peg.2134 [g284] or g.1354.peg.3542 [g285]

21. hexokinase (D-fructose:ATP), EC 2.7.1.1
   ATP + D-Fructose => ADP + D-Fructose 6-phosphate + proton  (cytosol)
   Genes: g.1354.peg.2191 [g369]

22. xylose isomerase, EC 5.3.1.5
   D-glucose <=> D-Fructose  (cytosol)
   Genes: g.1354.peg.1145 [g313]

23. phosphoglucomutase, EC 5.4.2.2
   D-Glucose 1-phosphate <=> D-Glucose 6-phosphate  (cytosol)

24. fructose-1-phosphate kinase, EC 2.7.1.56
   ATP + D-Fructose 1-phosphate => ADP + D-Fructose 1,6-bisphosphate + proton  (cytosol)
   Genes: (Unknown [g14] and (g.1354.peg.865 [g286] or g.1354.peg.2858 [g287])) or g.1354.peg.1359 [g292]

25. galactarate dehydratase, EC 4.2.1.42
   D-Galactarate => 5-Dehydro-4-deoxy-D-glucarate + Water  (cytosol)
   Genes: g.1354.peg.3162 [g314] or g.1354.peg.3119 [g315]

26. a-galactosidase (melibiose), EC 3.2.1.22
   Water + Melibiose => D-Galactose + D-glucose  (cytosol)
   Genes: g.1354.peg.259 [g317] or g.1354.peg.1240 [g318]

27. gamma-glutamyl-gamma aminobutyric acid dehydrogenase, EC 1.2.1.-
   gamma-glutamyl-gamma-butyraldehyde + Water + Nicotinamide adenine dinucleotide phosphate <=> gamma-glutamyl-gamma aminobutyric acid + 2 proton + Nicotinamide adenine dinucleotide phosphate - reduced  (cytosol)
   Genes: g.1354.peg.2749 [g29]

28. Galactitol-1-phosphate dehydrogenase, EC 1.1.1.251
   Galactitol 1-phosphate + Nicotinamide adenine dinucleotide <=> proton + Nicotinamide adenine dinucleotide - reduced + D-Tagatose 6-phosphate  (cytosol)
   Genes: g.1354.peg.2278 [g338] or g.1354.peg.2278 [g338]

29. Phosphofructokinase, EC 2.7.1.11
   ATP + D-Tagatose 6-phosphate => ADP + proton + D-Tagatose 1,6-biphosphate  (cytosol)
   Genes: ((g.1354.peg.2858 [g287] or g.1354.peg.865 [g286]) and Unknown [g14]) or g.1354.peg.3215 [g300] or g.1354.peg.3118 [g299] or g.1354.peg.1359 [g292]

30. hexokinase (D-mannose:ATP), EC 2.7.1.7
   ATP + D-Mannose => ADP + proton + D-Mannose 6-phosphate  (cytosol)

31. b-galactosidase, EC 3.2.1.23
   Water + Lactose => D-Galactose + D-glucose  (cytosol)
   Genes: g.1354.peg.2345 [g410] or g.1354.peg.556 [g411] or g.1354.peg.525 [g412] or g.1354.peg.832 [g413] or g.1354.peg.832 [g413] or g.1354.peg.2345 [g410] or g.1354.peg.556 [g411] or g.1354.peg.525 [g412]

32. methylmalonyl-CoA epimerase, EC 5.1.99.1
   (R)-methylmalonyl-CoA(5-) <=> (S)-methylmalonyl-CoA(5-)  (cytosol)
   Genes: g.1354.peg.638 [g437]

33. 2-Oxobutanoate formate lyase, EC 2.3.1.54
   2-Oxobutanoate + Coenzyme A => Formate + Propanoyl-CoA  (cytosol)
   Genes: g.1354.peg.1949 [g459] or g.1354.peg.890 [g460] or g.1354.peg.2122 [g461]

34. Phosphate acetyltransferase, EC 2.3.1.8
   hydrogenphosphate + Propanoyl-CoA => Coenzyme A + Propanoyl phosphate  (cytosol)
   Genes: g.1354.peg.1766 [g508]

35. Propionate kinase, EC 2.7.2.1
   ADP + Propanoyl phosphate <=> ATP + propionate  (cytosol)
   Genes: g.1354.peg.1336 [g46]

36. Phosphoglycolate phosphatase, EC 3.1.3.18
   2-phosphonatoglycolate(3-) + Water => glycolate + hydrogenphosphate  (cytosol)
   Genes: g.1354.peg.1583 [g478] or g.1354.peg.379 [g479]

37. rhamnulokinase, EC 2.7.1.5
   ATP + L-Rhamnulose => ADP + proton + L-Rhamnulose 1-phosphate  (cytosol)
   Genes: g.1354.peg.2075 [g525]

38. sucrose hydrolyzing enzyme, EC 3.2.1.26
   Water + Sucrose => D-Fructose + D-glucose  (cytosol)
   Genes: g.1354.peg.1974 [g218] or g.1354.peg.2950 [g548]

39. L(+)-tartrate dehydratase, EC 4.2.1.32
   L-tartrate => Water + Oxaloacetate  (cytosol)
   Genes: g.1354.peg.1481 [g555] or g.1354.peg.3470 [g297] or g.1354.peg.1074 [g556] or g.1354.peg.3311 [g296]

40. UDPglucose 4-epimerase, EC 5.1.3.2
   UDPglucose <=> UDP-D-galactose(2-)  (cytosol)
   Genes: g.1354.peg.1238 [g594] or g.1354.peg.2853 [g595] or g.1354.peg.1785 [g593]

41. UDPglucose--hexose-1-phosphate uridylyltransferase, EC 2.7.7.12
   (2R,3R,4S,5R,6R)-3,4,5-trihydroxy-6-(hydroxymethyl)oxan-2-yl phosphate + UDPglucose <=> D-Glucose 1-phosphate + UDP-D-galactose(2-)  (cytosol)

42. xylose isomerase, EC 5.3.1.5
   aldehydo-D-xylose <=> D-xylulose  (cytosol)
   Genes: g.1354.peg.1145 [g313]

43. xylulokinase, EC 2.7.1.17
   ATP + D-xylulose => ADP + proton + D-xylulose 5-phosphate(2-)  (cytosol)
   Genes: g.1354.peg.2383 [g612] or g.1354.peg.212 [g613] or g.1354.peg.2177 [g614]

44. Amylomaltase (maltotriose), EC 2.4.1.25
   Maltose + maltotriose => D-glucose + Maltotetraose  (cytosol)
   Genes: g.1354.peg.4 [g105] or g.1354.peg.412 [g106] or g.1354.peg.2905 [g107] or g.1354.peg.2783 [g108]

45. Amylomaltase (maltotetraose), EC 2.4.1.25
   Maltose + Maltotetraose => D-glucose + maltopentaose  (cytosol)
   Genes: g.1354.peg.412 [g106] or g.1354.peg.2905 [g107] or g.1354.peg.4 [g105] or g.1354.peg.2783 [g108]

46. Amylomaltase (maltopentaose), EC 2.4.1.25
   Maltose + maltopentaose => D-glucose + Maltohexaose  (cytosol)
   Genes: g.1354.peg.4 [g105] or g.1354.peg.2905 [g107] or g.1354.peg.412 [g106] or g.1354.peg.2783 [g108]

47. Amylomaltase (maltohexaose), EC 2.4.1.25
   Maltose + Maltohexaose => D-glucose + maltoheptaose  (cytosol)
   Genes: g.1354.peg.2783 [g108] or g.1354.peg.412 [g106] or g.1354.peg.2905 [g107] or g.1354.peg.4 [g105]

48. Maltodextrin glucosidase (maltoheptaose), EC 3.2.1.1
   Water + maltoheptaose => D-glucose + Maltohexaose  (cytosol)
   Genes: g.1354.peg.1974 [g218]

49. Maltodextrin glucosidase (maltohexaose), EC 3.2.1.1
   Water + Maltohexaose => D-glucose + maltopentaose  (cytosol)
   Genes: g.1354.peg.1974 [g218]

50. Maltodextrin glucosidase (maltopentaose), EC 3.2.1.1
   Water + maltopentaose => D-glucose + Maltotetraose  (cytosol)
   Genes: g.1354.peg.1974 [g218]

51. Maltodextrin glucosidase (maltotetraose), EC 3.2.1.1
   Water + Maltotetraose => D-glucose + maltotriose  (cytosol)
   Genes: g.1354.peg.1974 [g218]

52. Maltodextrin glucosidase (maltotriose), EC 3.2.1.20
   Water + maltotriose => D-glucose + Maltose  (cytosol)
   Genes: g.1354.peg.1974 [g218]